Pseudomonas_aeruginosa_F30658_SEED_model (liaochen1988/Source_code_for_Pseudomonas_Metabolomics_Paper): Fatty acid elongation
Organism: Pseudomonas aeruginosa
20 reactions and 20 genes.
The model file names no subsystems; reactions are grouped by the subsystem or pathway that their identifiers have in BiGG, VMH, KEGG or MetaCyc, so a group may be only a fragment of its pathway.

1. (S)-3-Hydroxyhexadecanoyl-CoA:NAD+ oxidoreductase (rxn03239_c0), EC 1.1.1.211, 1.1.1.35
   NAD + (S)-3-Hydroxyhexadecanoyl-CoA <=> NADH + H+ + 3-Oxopalmitoyl-CoA  (cytosol_0)
   Genes: ((fig|287.6614.peg.4013 or fig|287.6614.peg.3067 or fig|287.6614.peg.6526 or fig|287.6614.peg.2160 or fig|287.6614.peg.4127) and unknown gene) or (fig|287.6614.peg.2160 or fig|287.6614.peg.6526 or fig|287.6614.peg.4127 or fig|287.6614.peg.4013 or fig|287.6614.peg.3067)

2. myristoyl-CoA:acetylCoA C-myristoyltransferase (rxn02804_c0), EC 2.3.1.155, 2.3.1.16
   Acetyl-CoA + Myristoyl-CoA <=> CoA + 3-Oxopalmitoyl-CoA  (cytosol_0)
   Genes: fig|287.6614.peg.1171 or fig|287.6614.peg.2161 or fig|287.6614.peg.3068 or fig|287.6614.peg.1643 or fig|287.6614.peg.5988 or fig|287.6614.peg.4014

3. Hexanoyl-CoA:acetyl-CoA C-acyltransferase (rxn03248_c0), EC 2.3.1.16
   Acetyl-CoA + Hexanoyl-CoA <=> CoA + 3-Oxooctanoyl-CoA  (cytosol_0)
   Genes: fig|287.6614.peg.2161 or fig|287.6614.peg.1171 or fig|287.6614.peg.4014 or fig|287.6614.peg.3068 or fig|287.6614.peg.5988 or fig|287.6614.peg.1643

4. (S)-Hydroxyoctanoyl-CoA:NAD+ oxidoreductase (rxn03246_c0), EC 1.1.1.211, 1.1.1.35
   NAD + (S)-Hydroxyoctanoyl-CoA <=> NADH + H+ + 3-Oxooctanoyl-CoA  (cytosol_0)
   Genes: (unknown gene and (fig|287.6614.peg.4127 or fig|287.6614.peg.2160 or fig|287.6614.peg.6526 or fig|287.6614.peg.3067 or fig|287.6614.peg.4013)) or (fig|287.6614.peg.3067 or fig|287.6614.peg.4013 or fig|287.6614.peg.4127 or fig|287.6614.peg.6526 or fig|287.6614.peg.2160)

5. (S)-Hydroxydecanoyl-CoA hydro-lyase (rxn03245_c0), EC 4.2.1.17, 4.2.1.74
   (S)-Hydroxydecanoyl-CoA <=> H2O + (2E)-Decenoyl-CoA  (cytosol_0)
   Genes: fig|287.6614.peg.2388 or fig|287.6614.peg.1671 or fig|287.6614.peg.2572 or fig|287.6614.peg.4751 or fig|287.6614.peg.4013 or fig|287.6614.peg.6526 or fig|287.6614.peg.5301 or fig|287.6614.peg.2160

6. (S)-3-Hydroxydodecanoyl-CoA hydro-lyase (rxn02911_c0), EC 4.2.1.17, 4.2.1.74
   (S)-3-Hydroxydodecanoyl-CoA <=> H2O + (2E)-Dodecenoyl-CoA  (cytosol_0)
   Genes: fig|287.6614.peg.2572 or fig|287.6614.peg.4751 or fig|287.6614.peg.4013 or fig|287.6614.peg.2388 or fig|287.6614.peg.1671 or fig|287.6614.peg.6526 or fig|287.6614.peg.2160 or fig|287.6614.peg.5301

7. (S)-3-Hydroxytetradecanoyl-CoA:NAD+ oxidoreductase (rxn06777_c0), EC 1.1.1.211, 1.1.1.35
   NAD + (S)-3-Hydroxytetradecanoyl-CoA <=> NADH + H+ + 3-Oxotetradecanoyl-CoA  (cytosol_0)
   Genes: (unknown gene and (fig|287.6614.peg.4013 or fig|287.6614.peg.3067 or fig|287.6614.peg.4127 or fig|287.6614.peg.2160 or fig|287.6614.peg.6526)) or (fig|287.6614.peg.3067 or fig|287.6614.peg.4013 or fig|287.6614.peg.4127 or fig|287.6614.peg.2160 or fig|287.6614.peg.6526)

8. Lauroyl-CoA:acetyl-CoA C-acyltransferase (rxn06510_c0), EC 2.3.1.16
   Acetyl-CoA + Lauroyl-CoA <=> CoA + 3-Oxotetradecanoyl-CoA  (cytosol_0)
   Genes: fig|287.6614.peg.3068 or fig|287.6614.peg.5988 or fig|287.6614.peg.1643 or fig|287.6614.peg.4014 or fig|287.6614.peg.1171 or fig|287.6614.peg.2161

9. (S)-3-Hydroxyhexadecanoyl-CoA hydro-lyase (rxn03240_c0), EC 4.2.1.17, 4.2.1.74
   (S)-3-Hydroxyhexadecanoyl-CoA <=> H2O + (2E)-Hexadecenoyl-CoA  (cytosol_0)
   Genes: fig|287.6614.peg.5301 or fig|287.6614.peg.6526 or fig|287.6614.peg.2160 or fig|287.6614.peg.1671 or fig|287.6614.peg.2388 or fig|287.6614.peg.4751 or fig|287.6614.peg.2572 or fig|287.6614.peg.4013

10. (S)-Hydroxydecanoyl-CoA:NAD+ oxidoreductase (rxn03244_c0), EC 1.1.1.211, 1.1.1.35
   NAD + (S)-Hydroxydecanoyl-CoA <=> NADH + H+ + 3-Oxodecanoyl-CoA  (cytosol_0)
   Genes: ((fig|287.6614.peg.3067 or fig|287.6614.peg.4013 or fig|287.6614.peg.4127 or fig|287.6614.peg.2160 or fig|287.6614.peg.6526) and unknown gene) or (fig|287.6614.peg.4127 or fig|287.6614.peg.2160 or fig|287.6614.peg.6526 or fig|287.6614.peg.4013 or fig|287.6614.peg.3067)

11. Octanoyl-CoA:acetyl-CoA C-acyltransferase (rxn02680_c0), EC 2.3.1.16
   Acetyl-CoA + Octanoyl-CoA <=> CoA + 3-Oxodecanoyl-CoA  (cytosol_0)
   Genes: fig|287.6614.peg.1171 or fig|287.6614.peg.2161 or fig|287.6614.peg.1643 or fig|287.6614.peg.5988 or fig|287.6614.peg.3068 or fig|287.6614.peg.4014

12. (S)-Hydroxyoctanoyl-CoA hydro-lyase (rxn03247_c0), EC 4.2.1.17, 4.2.1.74
   (S)-Hydroxyoctanoyl-CoA <=> H2O + (2E)-Octenoyl-CoA  (cytosol_0)
   Genes: fig|287.6614.peg.4751 or fig|287.6614.peg.2572 or fig|287.6614.peg.4013 or fig|287.6614.peg.2388 or fig|287.6614.peg.1671 or fig|287.6614.peg.6526 or fig|287.6614.peg.5301 or fig|287.6614.peg.2160

13. Decanoyl-CoA:acetyl-CoA C-acyltransferase (rxn03243_c0), EC 2.3.1.16
   Acetyl-CoA + Decanoyl-CoA <=> CoA + 3-Oxododecanoyl-CoA  (cytosol_0)
   Genes: fig|287.6614.peg.2161 or fig|287.6614.peg.1171 or fig|287.6614.peg.4014 or fig|287.6614.peg.3068 or fig|287.6614.peg.1643 or fig|287.6614.peg.5988

14. (S)-3-Hydroxydodecanoyl-CoA:NAD+ oxidoreductase (rxn03242_c0), EC 1.1.1.211, 1.1.1.35
   NAD + (S)-3-Hydroxydodecanoyl-CoA <=> NADH + H+ + 3-Oxododecanoyl-CoA  (cytosol_0)
   Genes: (unknown gene and (fig|287.6614.peg.4127 or fig|287.6614.peg.2160 or fig|287.6614.peg.6526 or fig|287.6614.peg.4013 or fig|287.6614.peg.3067)) or (fig|287.6614.peg.4013 or fig|287.6614.peg.3067 or fig|287.6614.peg.4127 or fig|287.6614.peg.6526 or fig|287.6614.peg.2160)

15. (3S)-3-Hydroxyacyl-CoA:NAD+ oxidoreductase (rxn06037_c0), EC 1.1.1.-, 1.1.1.211, 1.1.1.35
   NAD + (S)-3-Hydroxyacyl-CoA <=> NADH + H+ + 3-Oxoacyl-CoA  (cytosol_0)
   Genes: fig|287.6614.peg.6526 or fig|287.6614.peg.2160 or fig|287.6614.peg.4127 or fig|287.6614.peg.4013 or fig|287.6614.peg.3067

16. (3R)-3-Hydroxyacyl-CoA:NADP+ oxidoreductase (rxn06038_c0), EC 1.1.1.330, 1.1.1.36
   NADP + (R)-3-Hydroxyacyl-CoA <=> NADPH + H+ + 3-Oxoacyl-CoA  (cytosol_0)
   Genes: fig|287.6614.peg.981

17. (S)-Hydroxyhexanoyl-CoA:NAD+ oxidoreductase (rxn03249_c0), EC 1.1.1.211, 1.1.1.35
   NAD + (S)-Hydroxyhexanoyl-CoA <=> NADH + H+ + 3-Oxohexanoyl-CoA  (cytosol_0)
   Genes: ((fig|287.6614.peg.3067 or fig|287.6614.peg.4013 or fig|287.6614.peg.6526 or fig|287.6614.peg.2160 or fig|287.6614.peg.4127) and unknown gene) or (fig|287.6614.peg.3067 or fig|287.6614.peg.4013 or fig|287.6614.peg.6526 or fig|287.6614.peg.2160 or fig|287.6614.peg.4127)

18. butanoyl CoA acetyl CoA C butanoyltransferase (rxn00874_c0), EC 2.3.1.16, 2.3.1.9
   Acetyl-CoA + Butyryl-CoA <=> CoA + 3-Oxohexanoyl-CoA  (cytosol_0)
   Genes: (fig|287.6614.peg.2161 or fig|287.6614.peg.1171 or fig|287.6614.peg.4014 or fig|287.6614.peg.3068 or fig|287.6614.peg.1643 or fig|287.6614.peg.5988) or (fig|287.6614.peg.1524 or fig|287.6614.peg.1171 or fig|287.6614.peg.4014 or fig|287.6614.peg.3727 or fig|287.6614.peg.1643 or fig|287.6614.peg.982 or fig|287.6614.peg.3068)

19. (S)-3-Hydroxytetradecanoyl-CoA hydro-lyase (rxn03241_c0), EC 4.2.1.17, 4.2.1.74
   (S)-3-Hydroxytetradecanoyl-CoA <=> H2O + (2E)-Tetradecenoyl-CoA  (cytosol_0)
   Genes: fig|287.6614.peg.4751 or fig|287.6614.peg.2572 or fig|287.6614.peg.4013 or fig|287.6614.peg.1671 or fig|287.6614.peg.2388 or fig|287.6614.peg.6526 or fig|287.6614.peg.5301 or fig|287.6614.peg.2160

20. (S)-Hydroxyhexanoyl-CoA hydro-lyase (rxn03250_c0), EC 4.2.1.-, 4.2.1.17, 4.2.1.74
   (S)-Hydroxyhexanoyl-CoA => (2E)-Hexenoyl-CoA + H2O  (cytosol_0)
   Genes: unknown gene

Genes: fig|287.6614.peg.4013, fig|287.6614.peg.3067, fig|287.6614.peg.6526, fig|287.6614.peg.2160, fig|287.6614.peg.4127, fig|287.6614.peg.2161, fig|287.6614.peg.1171, fig|287.6614.peg.4014, fig|287.6614.peg.3068, fig|287.6614.peg.5988, fig|287.6614.peg.1643, fig|287.6614.peg.2388, fig|287.6614.peg.1671, fig|287.6614.peg.2572, fig|287.6614.peg.4751, fig|287.6614.peg.5301, fig|287.6614.peg.1524, fig|287.6614.peg.3727, fig|287.6614.peg.982, fig|287.6614.peg.981